A KEGG organism pathway
Organism: Cyclopterus lumpus (lumpfish) (Eukaryotes > Animals > Fishes > other Teleostei)
The steps and any description are KEGG's general ones. This genome's genes are matched to them by orthology.

Reaction sequence 1:
(1) ADP => dADP. dADP + Thioredoxin disulfide + H2O <=> Thioredoxin + ADP (R02017, EC 1.17.4.1). Catalysed by ribonucleoside-diphosphate reductase subunit M1: 117741123, 117742476; ribonucleoside-diphosphate reductase subunit M2: 117727135, rrm2b (117738734).
(2) dADP <=> dATP. ATP + dADP <=> ADP + dATP (R01137, EC 2.7.4.6). Catalysed by nucleoside-diphosphate kinase: nme6 (117727418), nme7 (117729183), 117734669, nme3 (117735379), nme4 (117735430), 117748881; adenylate/nucleoside-diphosphate kinase: ak9 (117727730).
(3) New starting compound: GDP => dGDP. dGDP + Thioredoxin disulfide + H2O <=> GDP + Thioredoxin (R02019, EC 1.17.4.1). Catalysed by ribonucleoside-diphosphate reductase subunit M1: 117741123, 117742476; ribonucleoside-diphosphate reductase subunit M2: 117727135, rrm2b.
(4) dGDP <=> dGTP. ATP + dGDP <=> ADP + dGTP (R01857, EC 2.7.4.6). Catalysed by nucleoside-diphosphate kinase: nme6, nme7, 117734669, nme3, nme4, 117748881; adenylate/nucleoside-diphosphate kinase: ak9.
(5) New starting compound: CDP => dCDP. dCDP + Thioredoxin disulfide + H2O <=> Thioredoxin + CDP (R02024, EC 1.17.4.1). Catalysed by ribonucleoside-diphosphate reductase subunit M1: 117741123, 117742476; ribonucleoside-diphosphate reductase subunit M2: 117727135, rrm2b.
(6) dCDP <=> dCTP. ATP + dCDP <=> ADP + dCTP (R02326, EC 2.7.4.6). Catalysed by nucleoside-diphosphate kinase: nme6, nme7, 117734669, nme3, nme4, 117748881; adenylate/nucleoside-diphosphate kinase: ak9.
(7) New starting compound: UDP <=> dUDP. dUDP + Thioredoxin disulfide + H2O <=> Thioredoxin + UDP (R02018, EC 1.17.4.1). Catalysed by ribonucleoside-diphosphate reductase subunit M1: 117741123, 117742476; ribonucleoside-diphosphate reductase subunit M2: 117727135, rrm2b.
(8) dUDP <=> dUTP. ATP + dUDP <=> ADP + dUTP (R02331, EC 2.7.4.6). Catalysed by nucleoside-diphosphate kinase: nme6, nme7, 117734669, nme3, nme4, 117748881; adenylate/nucleoside-diphosphate kinase: ak9.

Reaction sequence 2:
(1) AMP => IMP. AMP + H2O <=> IMP + Ammonia (R00181, EC 3.5.4.6). Catalysed by AMP deaminase: ampd3a (117728797), 117730291, ampd3b (117731814), ampd2b (117733388), ampd1 (117733557).
(2) IMP => Inosine. IMP + H2O <=> Inosine + Orthophosphate (R01126, EC 3.1.3.5). Catalysed by 5'-nucleotidase: 117727396, nt5c2b (117729920), 117732883, 117739206, nt5c2l1 (117740396), nt5c2a (117743720), 117748917, 117751560; 5'-nucleotidase: nt5e (117727013).
(3) From the substrate of step 1: AMP => Adenosine. AMP + H2O <=> Adenosine + Orthophosphate (R00183, EC 3.1.3.5). Catalysed by 5'-nucleotidase: 117727396, nt5c2b, 117732883, 117739206, nt5c2l1, nt5c2a, 117748917, 117751560; 5'-nucleotidase: nt5e.
(4) Adenosine => Inosine. Adenosine + H2O <=> Inosine + Ammonia (R01560, EC 3.5.4.4). Catalysed by adenosine deaminase: ada (117733128); purine-nucleoside/S-methyl-5'-thioadenosine phosphorylase / adenosine deaminase: lacc1 (117750764); adenosine deaminase CECR1: ada2b (117726421), ada2a (117732713).
(5) Inosine <=> Hypoxanthine. Inosine + Orthophosphate <=> Hypoxanthine + alpha-D-Ribose 1-phosphate (R01863, EC 2.4.2.1). Catalysed by purine-nucleoside phosphorylase: pnp4a (117731035), pnp6 (117732898), pnp5b (117746067), pnp5a (117747845); purine-nucleoside/S-methyl-5'-thioadenosine phosphorylase / adenosine deaminase: lacc1.
(6) Hypoxanthine => Xanthine. Hypoxanthine + NAD+ + H2O <=> Xanthine + NADH + H+ (R01768, EC 1.17.1.4). Catalysed by xanthine dehydrogenase/oxidase: xdh (117745219). Alternatively: Hypoxanthine + Oxygen + H2O <=> Xanthine + Hydrogen peroxide (R01769, EC 1.17.3.2). Catalysed by xanthine dehydrogenase/oxidase: xdh.
(7) Xanthine => Urate. Xanthine + NAD+ + H2O <=> Urate + NADH + H+ (R02103, EC 1.17.1.4). Catalysed by xanthine dehydrogenase/oxidase: xdh. Alternatively: Xanthine + H2O + Oxygen <=> Urate + Hydrogen peroxide (R02107, EC 1.17.3.2). Catalysed by xanthine dehydrogenase/oxidase: xdh.

Reaction sequence 3:
(1) UDP <=> dUDP. Reaction R02018 (117741123, 117742476, 117727135, rrm2b), as in step 7 of reaction sequence 1.
(2) dUDP <=> dUTP. Reaction R02331 (nme6, nme7, 117734669, nme3, nme4, 117748881, ak9), as in step 8 of reaction sequence 1.
(3) dUTP => dUMP. dUTP + H2O <=> dUMP + Diphosphate (R02100, EC 3.6.1.23). Catalysed by dUTP diphosphatase: dut (117728749).
(4) dUMP => dTMP. dUMP + 5,10-Methylenetetrahydrofolate <=> Dihydrofolate + dTMP (R02101, EC 2.1.1.45). Catalysed by thymidylate synthase: tyms (117749762).
(5) dTMP => dTDP. ATP + dTMP <=> ADP + dTDP (R02094, EC 2.7.4.9). Catalysed by dTMP kinase: dtymk (117729804).
(6) dTDP <=> dTTP. ATP + dTDP <=> ADP + dTTP (R02093, EC 2.7.4.6). Catalysed by nucleoside-diphosphate kinase: nme6, nme7, 117734669, nme3, nme4, 117748881; adenylate/nucleoside-diphosphate kinase: ak9.

Reaction sequence 4:
(1) IMP => N6-(1,2-Dicarboxyethyl)-AMP. GTP + IMP + L-Aspartate <=> GDP + Orthophosphate + N6-(1,2-Dicarboxyethyl)-AMP (R01135, EC 6.3.4.4). Catalysed by adenylosuccinate synthase: adss1 (117725364), adss2l (117742923), adss2 (117743879).
(2) N6-(1,2-Dicarboxyethyl)-AMP => AMP. N6-(1,2-Dicarboxyethyl)-AMP <=> Fumarate + AMP (R01083, EC 4.3.2.2). Catalysed by adenylosuccinate lyase: adsl (117735473).
(3) AMP <=> ADP. ATP + AMP <=> 2 ADP (R00127, EC 2.7.4.3). Catalysed by adenylate kinase: 117727449, ak4 (117729611), ak8 (117736910), ak2 (117738648), ak1 (117740909), ak5 (117746603), ak7b (117751672); adenylate kinase: ak6 (117736415); adenylate/nucleoside-diphosphate kinase: ak9. Alternatively: Nucleoside triphosphate + AMP <=> NDP + ADP (R00333, EC 2.7.4.10). Catalysed by nucleoside-triphosphate--adenylate kinase: ak3 (117740868).
(4) ADP <=> ATP. ATP + NDP <=> ADP + Nucleoside triphosphate (R00331, EC 2.7.4.6). Catalysed by nucleoside-diphosphate kinase: nme6, nme7, 117734669, nme3, nme4, 117748881; adenylate/nucleoside-diphosphate kinase: ak9.

Reaction sequence 5:
(1) IMP => Xanthosine 5'-phosphate. IMP + NAD+ + H2O <=> Xanthosine 5'-phosphate + NADH + H+ (R01130, EC 1.1.1.205). Catalysed by IMP dehydrogenase: impdh1b (117726055), impdh1a (117732195), impdh2 (117733302).
(2) Xanthosine 5'-phosphate => GMP. ATP + Xanthosine 5'-phosphate + Ammonia <=> AMP + Diphosphate + GMP (R01230, EC 6.3.5.2). Catalysed by GMP synthase (glutamine-hydrolysing): gmps (117741259). Alternatively: ATP + Xanthosine 5'-phosphate + L-Glutamine + H2O <=> AMP + Diphosphate + GMP + L-Glutamate (R01231, EC 6.3.5.2). Catalysed by GMP synthase (glutamine-hydrolysing): gmps.
(3) GMP <=> GDP. ATP + GMP <=> ADP + GDP (R00332, EC 2.7.4.8). Catalysed by guanylate kinase: guk1b (117729704), guk1a (117746669).
(4) GDP <=> GTP. ATP + GDP <=> ADP + GTP (R00330, EC 2.7.4.6). Catalysed by nucleoside-diphosphate kinase: nme6, nme7, 117734669, nme3, nme4, 117748881; adenylate/nucleoside-diphosphate kinase: ak9.

Reaction sequence 6:
(1) UMP <=> UDP. ATP + UMP <=> ADP + UDP (R00158, EC 2.7.4.14). Catalysed by UMP-CMP kinase: cmpk1 (117746185); UMP-CMP kinase 2, mitochondrial: cmpk2 (117725455).
(2) UDP <=> UTP. ATP + UDP <=> ADP + UTP (R00156, EC 2.7.4.6). Catalysed by nucleoside-diphosphate kinase: nme6, nme7, 117734669, nme3, nme4, 117748881; adenylate/nucleoside-diphosphate kinase: ak9.
(3) UTP => CTP. ATP + UTP + Ammonia <=> ADP + Orthophosphate + CTP (R00571, EC 6.3.4.2). Catalysed by CTP synthase: ctps1a (117739097), ctps1b (117745096). Alternatively: ATP + UTP + L-Glutamine + H2O <=> ADP + Orthophosphate + CTP + L-Glutamate (R00573, EC 6.3.4.2). Catalysed by CTP synthase: ctps1a, ctps1b.
(4) CTP <=> CDP. ATP + CDP <=> ADP + CTP (R00570, EC 2.7.4.6). Catalysed by nucleoside-diphosphate kinase: nme6, nme7, 117734669, nme3, nme4, 117748881; adenylate/nucleoside-diphosphate kinase: ak9.

Reaction sequence 7:
(1) GMP => Guanosine. GMP + H2O <=> Guanosine + Orthophosphate (R01227, EC 3.1.3.5). Catalysed by 5'-nucleotidase: 117727396, nt5c2b, 117732883, 117739206, nt5c2l1, nt5c2a, 117748917, 117751560; 5'-nucleotidase: nt5e.
(2) Guanosine <=> Guanine. Guanosine + Orthophosphate <=> Guanine + alpha-D-Ribose 1-phosphate (R02147, EC 2.4.2.1). Catalysed by purine-nucleoside phosphorylase: pnp4a, pnp6, pnp5b, pnp5a; purine-nucleoside/S-methyl-5'-thioadenosine phosphorylase / adenosine deaminase: lacc1.
(3) Guanine => Xanthine. Guanine + H2O <=> Xanthine + Ammonia (R01676, EC 3.5.4.3). Catalysed by guanine deaminase: gda (117736440).
(4) Xanthine => Urate. Reaction R02103 (xdh), as in step 7 of reaction sequence 2. Alternatively: Reaction R02107 (xdh), as in step 7 of reaction sequence 2.

Further reactions:
ADP => AMP. ADP + H2O <=> AMP + Orthophosphate (R00122, EC 3.6.1.5). Catalysed by apyrase: 117745770, entpd3 (117745817), entpd1 (117748513).
Adenine <=> AMP. AMP + Diphosphate <=> Adenine + 5-Phospho-alpha-D-ribose 1-diphosphate (R00190, EC 2.4.2.7). Catalysed by adenine phosphoribosyltransferase: aprt (117744494).
Hypoxanthine => IMP. IMP + Diphosphate <=> Hypoxanthine + 5-Phospho-alpha-D-ribose 1-diphosphate (R01132, EC 2.4.2.8). Catalysed by hypoxanthine phosphoribosyltransferase: hprt1l (117732225), hprt1 (117737388).
GDP => GMP. GDP + H2O <=> GMP + Orthophosphate (R00328, EC 3.6.1.5, 3.6.1.6). Catalysed by apyrase: 117745770, entpd3, entpd1; ectonucleoside triphosphate diphosphohydrolase 5/6: entpd5a (117725121), entpd6 (117744052); soluble calcium-activated nucleotidase 1: cant1a (117735283), 117737271, 117737323; ectonucleoside triphosphate diphosphohydrolase 4: entpd4 (117736848).
GMP => IMP. IMP + Ammonia + NADP+ <=> GMP + NADPH + H+ (R01134, EC 1.7.1.7). Catalysed by GMP reductase: gmpr (117738988), gmpr2 (117747408).
Deoxyguanosine => dGMP. ATP + Deoxyguanosine <=> ADP + dGMP (R01967, EC 2.7.1.113). Catalysed by deoxycitidine/deoxyadenosine/deoxyguanosine kinase: dck (117740817), zgc:110540 (117743173); deoxyguanosine kinase: 117736740.
dGMP => Deoxyguanosine. dGMP + H2O <=> Deoxyguanosine + Orthophosphate (R01968, EC 3.1.3.5, 3.1.3.89). Catalysed by 5'-nucleotidase: 117727396, nt5c2b, 117732883, 117739206, nt5c2l1, nt5c2a, 117748917, 117751560; 5'-deoxynucleotidase: hddc2 (117727073); 5'-nucleotidase: nt5e.
Deoxyguanosine <=> Guanine. Deoxyguanosine + Orthophosphate <=> Guanine + 2-Deoxy-D-ribose 1-phosphate (R01969, EC 2.4.2.1). Catalysed by purine-nucleoside phosphorylase: pnp4a, pnp6, pnp5b, pnp5a.
Guanine => GMP. GMP + Diphosphate <=> Guanine + 5-Phospho-alpha-D-ribose 1-diphosphate (R01229, EC 2.4.2.8). Catalysed by hypoxanthine phosphoribosyltransferase: hprt1l, hprt1.
dGMP <=> dGDP. ATP + dGMP <=> ADP + dGDP (R02090, EC 2.7.4.8). Catalysed by guanylate kinase: guk1b, guk1a.
CDP => CMP. CDP + H2O <=> CMP + Orthophosphate (R00514, EC 3.6.1.5). Catalysed by apyrase: 117745770, entpd3, entpd1.
UMP => Uridine. UMP + H2O <=> Uridine + Orthophosphate (R00963, EC 3.1.3.5). Catalysed by 5'-nucleotidase: 117727396, nt5c2b, 117732883, 117739206, nt5c2l1, nt5c2a, 117748917, 117751560; 5'-nucleotidase: nt5e.
Uridine => UMP. ATP + Uridine <=> ADP + UMP (R00964, EC 2.7.1.48). Catalysed by uridine kinase: si:ch211-243j20.2 (117727779), uck2a (117729885), uckl1a (117733894), 117734071, uck2b (117746251).
Uridine => UMP. GTP + Uridine <=> GDP + UMP (R00968, EC 2.7.1.48). Catalysed by uridine kinase: si:ch211-243j20.2, uck2a, uckl1a, 117734071, uck2b.
Uridine <=> Uracil. Uridine + Orthophosphate <=> Uracil + alpha-D-Ribose 1-phosphate (R01876, EC 2.4.2.3). Catalysed by uridine phosphorylase: upp1 (117745793), upp2 (117750422).
CMP => Cytidine. CMP + H2O <=> Cytidine + Orthophosphate (R00511, EC 3.1.3.5, 3.1.3.91). Catalysed by 5'-nucleotidase: 117727396, nt5c2b, 117732883, 117739206, nt5c2l1, nt5c2a, 117748917, 117751560; 5'-nucleotidase: nt5e; 7-methylguanosine nucleotidase: 117735072, nt5c3a (117745146), 117748859.
Cytidine => CMP. ATP + Cytidine <=> ADP + CMP (R00513, EC 2.7.1.48). Catalysed by uridine kinase: si:ch211-243j20.2, uck2a, uckl1a, 117734071, uck2b.
CMP <=> CDP. ATP + CMP <=> ADP + CDP (R00512, EC 2.7.4.14). Catalysed by UMP-CMP kinase: cmpk1; UMP-CMP kinase 2, mitochondrial: cmpk2.
Cytidine => CMP. GTP + Cytidine <=> GDP + CMP (R00517, EC 2.7.1.48). Catalysed by uridine kinase: si:ch211-243j20.2, uck2a, uckl1a, 117734071, uck2b.
Cytidine => Uridine. Cytidine + H2O <=> Uridine + Ammonia (R01878, EC 3.5.4.5). Catalysed by cytidine deaminase: cdab (117730361), zgc:103586 (117747846).
dCTP => dCMP. dCTP + H2O <=> dCMP + Diphosphate (R01668, EC 3.6.1.12). Catalysed by dCTP diphosphatase: dctpp1 (117736102).
dCMP => dUMP. dCMP + H2O <=> dUMP + Ammonia (R01663, EC 3.5.4.12). Catalysed by dCMP deaminase: dctd (117728617).
dUMP => dUDP. ATP + dUMP <=> ADP + dUDP (R02098, EC 2.7.4.9). Catalysed by dTMP kinase: dtymk.
dUMP => Deoxyuridine. dUMP + H2O <=> Deoxyuridine + Orthophosphate (R02102, EC 3.1.3.5, 3.1.3.89). Catalysed by 5'-nucleotidase: 117727396, nt5c2b, 117732883, 117739206, nt5c2l1, nt5c2a, 117748917, 117751560; 5'-deoxynucleotidase: hddc2; 5'-nucleotidase: nt5e.
Deoxyuridine => dUMP. ATP + Deoxyuridine <=> ADP + dUMP (R02099, EC 2.7.1.21). Catalysed by thymidine kinase: 117737378, 117737381, tk2 (117743665).
dCMP => Deoxycytidine. dCMP + H2O <=> Deoxycytidine + Orthophosphate (R01664, EC 3.1.3.5, 3.1.3.89). Catalysed by 5'-nucleotidase: 117727396, nt5c2b, 117732883, 117739206, nt5c2l1, nt5c2a, 117748917, 117751560; 5'-deoxynucleotidase: hddc2; 5'-nucleotidase: nt5e.
Deoxycytidine => dCMP. ATP + Deoxycytidine <=> ADP + dCMP (R01666, EC 2.7.1.74). Catalysed by deoxycitidine/deoxyadenosine/deoxyguanosine kinase: dck, zgc:110540.
dCMP <=> dCDP. ATP + dCMP <=> ADP + dCDP (R01665, EC 2.7.4.14). Catalysed by UMP-CMP kinase: cmpk1; UMP-CMP kinase 2, mitochondrial: cmpk2.
Deoxycytidine => Deoxyuridine. Deoxycytidine + H2O <=> Deoxyuridine + Ammonia (R02485, EC 3.5.4.5). Catalysed by cytidine deaminase: cdab, zgc:103586.
dTMP => Thymidine. dTMP + H2O <=> Thymidine + Orthophosphate (R01569, EC 3.1.3.5, 3.1.3.89). Catalysed by 5'-nucleotidase: 117727396, nt5c2b, 117732883, 117739206, nt5c2l1, nt5c2a, 117748917, 117751560; 5'-deoxynucleotidase: hddc2; 5'-nucleotidase: nt5e.
Thymidine => dTMP. ATP + Thymidine <=> ADP + dTMP (R01567, EC 2.7.1.21). Catalysed by thymidine kinase: 117737378, 117737381, tk2.
Thymidine <=> Thymine. Thymidine + Orthophosphate <=> Thymine + 2-Deoxy-D-ribose 1-phosphate (R01570, EC 2.4.2.4). Catalysed by thymidine phosphorylase: tymp (117726292).
dTDP => dTMP. dTDP + H2O <=> dTMP + Orthophosphate (R02092, EC 3.6.1.5). Catalysed by apyrase: 117745770, entpd3, entpd1.
dTTP => dTDP. dTTP + H2O <=> dTDP + Orthophosphate (R02095, EC 3.6.1.5). Catalysed by apyrase: 117745770, entpd3, entpd1.
dTTP => dTMP. dTTP + H2O <=> dTMP + Diphosphate (R11323, EC 3.6.1.9, 3.6.1.-). Catalysed by ectonucleotide pyrophosphatase/phosphodiesterase family member 1/3: enpp1 (117727377), 117739224; putative bifunctional nucleoside triphosphate pyrophosphatase / methyltransferase: asmtl (117750993).
Adenosine <=> AMP. ATP + Adenosine <=> ADP + AMP (R00185, EC 2.7.1.20). Catalysed by adenosine kinase: adka (117744190), adkb (117748456).
Adenosine <=> Adenine. Adenosine + Orthophosphate <=> Adenine + alpha-D-Ribose 1-phosphate (R01561, EC 2.4.2.1). Catalysed by purine-nucleoside phosphorylase: pnp4a, pnp6, pnp5b, pnp5a; purine-nucleoside/S-methyl-5'-thioadenosine phosphorylase / adenosine deaminase: lacc1.
Xanthine => Xanthosine 5'-phosphate. Xanthosine 5'-phosphate + Diphosphate <=> Xanthine + 5-Phospho-alpha-D-ribose 1-diphosphate (R02142, EC 2.4.2.8). Catalysed by hypoxanthine phosphoribosyltransferase: hprt1l, hprt1.
Xanthosine 5'-phosphate => Xanthosine. Xanthosine 5'-phosphate + H2O <=> Xanthosine + Orthophosphate (R02719, EC 3.1.3.5). Catalysed by 5'-nucleotidase: 117727396, nt5c2b, 117732883, 117739206, nt5c2l1, nt5c2a, 117748917, 117751560; 5'-nucleotidase: nt5e.
Xanthosine <=> Xanthine. Xanthosine + Orthophosphate <=> Xanthine + alpha-D-Ribose 1-phosphate (R02297, EC 2.4.2.1). Catalysed by purine-nucleoside phosphorylase: pnp4a, pnp6, pnp5b, pnp5a.
ATP => ADP. ATP + H2O <=> ADP + Orthophosphate (R00086, EC 3.6.1.15, 3.6.1.5). Catalysed by apyrase: 117745770, entpd3, entpd1; nucleoside-triphosphatase: ntpcr (117743857).
ATP => AMP. ATP + H2O <=> AMP + Diphosphate (R00087, EC 3.6.1.9). Catalysed by ectonucleotide pyrophosphatase/phosphodiesterase family member 1/3: enpp1, 117739224.
GTP => GDP. GTP + H2O <=> GDP + Orthophosphate (R00335, EC 3.6.1.5). Catalysed by apyrase: 117745770, entpd3, entpd1.
GTP => GMP. GTP + H2O <=> GMP + Diphosphate (R00426, EC 3.6.1.9). Catalysed by ectonucleotide pyrophosphatase/phosphodiesterase family member 1/3: enpp1, 117739224.
UTP => UDP. UTP + H2O <=> UDP + Orthophosphate (R00159, EC 3.6.1.5). Catalysed by apyrase: 117745770, entpd3, entpd1.
UTP => UMP. UTP + H2O <=> UMP + Diphosphate (R00662, EC 3.6.1.9, 3.6.1.-). Catalysed by ectonucleotide pyrophosphatase/phosphodiesterase family member 1/3: enpp1, 117739224; putative bifunctional nucleoside triphosphate pyrophosphatase / methyltransferase: asmtl.
CTP => CMP. CTP + H2O <=> CMP + Diphosphate (R00515, EC 3.6.1.9, 3.6.1.-). Catalysed by ectonucleotide pyrophosphatase/phosphodiesterase family member 1/3: enpp1, 117739224; putative bifunctional nucleoside triphosphate pyrophosphatase / methyltransferase: asmtl.
CTP => CDP. CTP + H2O <=> CDP + Orthophosphate (R00569, EC 3.6.1.5). Catalysed by apyrase: 117745770, entpd3, entpd1.
XTP => Xanthosine 5'-phosphate. XTP + H2O <=> Xanthosine 5'-phosphate + Diphosphate (R02720, EC 3.6.1.66). Catalysed by XTP/dITP diphosphohydrolase: itpa (117729961).
dIDP <=> dITP. ATP + dIDP <=> ADP + dITP (R03530, EC 2.7.4.6). Catalysed by nucleoside-diphosphate kinase: nme6, nme7, 117734669, nme3, nme4, 117748881; adenylate/nucleoside-diphosphate kinase: ak9.
dITP => 2'-Deoxyinosine 5'-phosphate. dITP + H2O <=> 2'-Deoxyinosine 5'-phosphate + Diphosphate (R03531, EC 3.6.1.66). Catalysed by XTP/dITP diphosphohydrolase: itpa.
2'-Deoxyinosine 5'-phosphate => Deoxyinosine. 2'-Deoxyinosine 5'-phosphate + H2O <=> Deoxyinosine + Orthophosphate (R12958, EC 3.1.3.5, 3.1.3.89). Catalysed by 5'-nucleotidase: 117727396, nt5c2b, 117732883, 117739206, nt5c2l1, nt5c2a, 117748917, 117751560; 5'-deoxynucleotidase: hddc2; 5'-nucleotidase: nt5e.
Deoxyinosine <=> Hypoxanthine. Deoxyinosine + Orthophosphate <=> Hypoxanthine + 2-Deoxy-D-ribose 1-phosphate (R02748, EC 2.4.2.1). Catalysed by purine-nucleoside phosphorylase: pnp4a, pnp6, pnp5b, pnp5a.
dIDP => 2'-Deoxyinosine 5'-phosphate. dIDP + H2O <=> 2'-Deoxyinosine 5'-phosphate + Orthophosphate (R10235, EC 3.6.1.64). Catalysed by U8 snoRNA-decapping enzyme: zgc:103759 (117733683).
ITP => IDP. ITP + H2O <=> IDP + Orthophosphate (R00719, EC 3.6.1.5). Catalysed by apyrase: 117745770, entpd3, entpd1.
IDP <=> ITP. ATP + IDP <=> ADP + ITP (R00722, EC 2.7.4.6). Catalysed by nucleoside-diphosphate kinase: nme6, nme7, 117734669, nme3, nme4, 117748881; adenylate/nucleoside-diphosphate kinase: ak9.
IDP => IMP. IDP + H2O <=> IMP + Orthophosphate (R00961, EC 3.6.1.5, 3.6.1.6, 3.6.1.64). Catalysed by apyrase: 117745770, entpd3, entpd1; ectonucleoside triphosphate diphosphohydrolase 5/6: entpd5a, entpd6; soluble calcium-activated nucleotidase 1: cant1a, 117737271, 117737323; ectonucleoside triphosphate diphosphohydrolase 4: entpd4; U8 snoRNA-decapping enzyme: zgc:103759.
dAMP <=> dADP. ATP + dAMP <=> ADP + dADP (R01547, EC 2.7.4.3). Catalysed by adenylate kinase: 117727449, ak4, ak8, ak2, ak1, ak5, ak7b; adenylate kinase: ak6; adenylate/nucleoside-diphosphate kinase: ak9.
dAMP => Deoxyadenosine. dAMP + H2O <=> Deoxyadenosine + Orthophosphate (R02088, EC 3.1.3.5, 3.1.3.89). Catalysed by 5'-nucleotidase: 117727396, nt5c2b, 117732883, 117739206, nt5c2l1, nt5c2a, 117748917, 117751560; 5'-deoxynucleotidase: hddc2; 5'-nucleotidase: nt5e.
Deoxyadenosine => dAMP. ATP + Deoxyadenosine <=> ADP + dAMP (R02089, EC 2.7.1.76). Catalysed by deoxycitidine/deoxyadenosine/deoxyguanosine kinase: dck, zgc:110540.
Deoxyadenosine => Deoxyinosine. Deoxyadenosine + H2O <=> Deoxyinosine + Ammonia (R02556, EC 3.5.4.4). Catalysed by adenosine deaminase: ada; adenosine deaminase CECR1: ada2b, ada2a.
Deoxyadenosine <=> Adenine. Deoxyadenosine + Orthophosphate <=> Adenine + 2-Deoxy-D-ribose 1-phosphate (R02557, EC 2.4.2.1). Catalysed by purine-nucleoside phosphorylase: pnp4a, pnp6, pnp5b, pnp5a.

This pathway is Nucleotide metabolism - Cyclopterus lumpus (lumpfish).
KEGG pathway clum01232
Class: Pathway map

Modules complete in this genome:
Adenine ribonucleotide biosynthesis, IMP => ADP,ATP (M00049)
Guanine ribonucleotide biosynthesis, IMP => GDP,GTP (M00050)
Pyrimidine ribonucleotide biosynthesis, UMP => UDP/UTP,CDP/CTP (M00052)
Deoxyribonucleotide biosynthesis, ADP/GDP/CDP/UDP => dATP/dGTP/dCTP/dUTP (M00053)
Pyrimidine deoxyribonucleotide biosynthesis, UDP => dTTP (M00938)
Guanine ribonucleotide degradation, GMP => Urate (M00959)
Adenine ribonucleotide degradation, AMP => Urate (M00958)
